EMBL GEMs Brevibacterium ravenspurgense 5401308 CCUG 53855: Transport, extracellular
Organism: Brevibacterium ravenspurgense 5401308 CCUG 53855
37 reactions and 26 genes.
The model file names no subsystems; reactions are grouped by the subsystem or pathway that their identifiers have in BiGG, VMH, KEGG or MetaCyc, so a group may be only a fragment of its pathway.

reaction | equation | compartment | EC | gene rule | PMID
ABUTt2r: 4 aminobutyrate reversible transport in via proton symport | 4-Aminobutanoate [extracellular space] + H+ [extracellular space] <-> 4-Aminobutanoate [cytosol] + H+ [cytosol] | several | - | WP_019175783.1 | -
ACACt2: Acetoacetate transport via proton symport | Acetoacetate [extracellular space] + H+ [extracellular space] <-> Acetoacetate [cytosol] + H+ [cytosol] | several | - | WP_019175709.1 | -
ACALDt: Acetaldehyde reversible transport | Acetaldehyde [extracellular space] <-> Acetaldehyde [cytosol] | several | - | none (spontaneous) | -
ACNAMt2: N-acetylneuraminate proton symport | N-Acetylneuraminate [extracellular space] + H+ [extracellular space] -> N-Acetylneuraminate [cytosol] + H+ [cytosol] | several | - | WP_019175532.1 | -
AKGt2r: 2 oxoglutarate reversible transport via symport | 2-Oxoglutarate [extracellular space] + H+ [extracellular space] <-> 2-Oxoglutarate [cytosol] + H+ [cytosol] | several | - | WP_019174761.1 | -
ALAt2r: L alanine reversible transport via proton symport | L-Alanine [extracellular space] + H+ [extracellular space] <-> L-Alanine [cytosol] + H+ [cytosol] | several | - | WP_019174155.1 or WP_019174327.1 | -
ALAt4: Alanine-Sodium symporter | L-Alanine [extracellular space] + Sodium [extracellular space] -> L-Alanine [cytosol] + Sodium [cytosol] | several | - | WP_019174155.1 | -
ARGt2r: L arganine reversible transport via proton symport | L-Arginine [extracellular space] + H+ [extracellular space] -> L-Arginine [cytosol] + H+ [cytosol] | several | - | WP_019174356.1 or WP_019175922.1 | -
BUTt2r: Butyrate transport via proton symport, reversible | Butyrate (n-C4:0) [extracellular space] + H+ [extracellular space] <-> Butyrate (n-C4:0) [cytosol] + H+ [cytosol] | several | - | WP_019175709.1 | -
BZt: Benzoate transport (diffusion) | Benzoate [extracellular space] <-> Benzoate [cytosol] | several | - | none (spontaneous) | -
CHLt2: Choline transport via proton symport | Choline [extracellular space] + H+ [extracellular space] <-> Choline [cytosol] + H+ [cytosol] | several | - | WP_019174143.1 | -
CO2t: CO2 transporter via diffusion | CO2 [extracellular space] <-> CO2 [cytosol] | several | - | none (spontaneous) | -
D_LACt2: D lactate transport via proton symport | H+ [extracellular space] + D-Lactate [extracellular space] <-> H+ [cytosol] + D-Lactate [cytosol] | several | - | WP_019174524.1 | -
ETHAt: Ethanolamine transport via diffusion  extracellular | Ethanolamine [extracellular space] <-> Ethanolamine [cytosol] | several | - | - | -
GLYALDt: Glyceraldehyde facilitated diffusion | D-Glyceraldehyde [extracellular space] <-> D-Glyceraldehyde [cytosol] | several | - | - | -
GLYCLTt2r: Glycolate transport via proton symport, reversible | Glycolate [extracellular space] + H+ [extracellular space] <-> Glycolate [cytosol] + H+ [cytosol] | several | - | WP_019174524.1 | -
GLYt2r: Glycine reversible transport via proton symport | Glycine [extracellular space] + H+ [extracellular space] <-> Glycine [cytosol] + H+ [cytosol] | several | - | WP_019174155.1 | -
GUAt2r: Guanine reversible transport via proton symport | Guanine [extracellular space] + H+ [extracellular space] -> Guanine [cytosol] + H+ [cytosol] | several | - | WP_019175767.1 | -
H2Ot: H2O transport via diffusion | H2O [extracellular space] <-> H2O [cytosol] | several | - | none (spontaneous) | -
H2St | Hydrogen sulfide [extracellular space] <-> Hydrogen sulfide [cytosol] | several | - | none (spontaneous) | -
HXANt2r: Hypoxanthine reversible transport via proton symport | H+ [extracellular space] + Hypoxanthine [extracellular space] -> H+ [cytosol] + Hypoxanthine [cytosol] | several | - | WP_019175767.1 | -
IDONt2r: L-idonate transport via proton symport, reversible | H+ [extracellular space] + L-Idonate [extracellular space] <-> H+ [cytosol] + L-Idonate [cytosol] | several | 3.6.3 | WP_019174096.1 | -
Kt2r: Potassium reversible transport  via proton symport | H+ [extracellular space] + Potassium [extracellular space] -> H+ [cytosol] + Potassium [cytosol] | several | - | WP_019174580.1 or (WP_019174580.1 and WP_019174581.1) | -
L_LACt2r: L lactate reversible transport via proton symport | H+ [extracellular space] + L-Lactate [extracellular space] <-> H+ [cytosol] + L-Lactate [cytosol] | several | - | WP_019174524.1 | -
NAt3_1: Sodium proton antiporter  HNA is 11 | Sodium [cytosol] + H+ [extracellular space] -> H+ [cytosol] + Sodium [extracellular space] | several | - | WP_019174024.1 or WP_019174027.1 or WP_019174028.1 or WP_019174029.1 or WP_026022773.1 | -
NAt3_15: Sodium proton antiporter (H:NA is 1.5) | 2 Sodium [cytosol] + 3 H+ [extracellular space] -> 3 H+ [cytosol] + 2 Sodium [extracellular space] | several | - | WP_081499752.1 | -
NH4t: Ammonia reversible transport | Ammonium [extracellular space] <-> Ammonium [cytosol] | several | - | none (spontaneous) | -
NMNt7: NMN transport via NMN glycohydrolase | H2O [cytosol] + NMN [extracellular space] -> H+ [cytosol] + Nicotinamide [cytosol] + Alpha-D-Ribose 5-phosphate [cytosol] | several | 3.2.2.14 | - | -
O2t: O2 transport  diffusion | O2 [extracellular space] <-> O2 [cytosol] | several | - | none (spontaneous) | -
PIt2r: Phosphate reversible transport via symport | H+ [extracellular space] + Phosphate [extracellular space] <-> H+ [cytosol] + Phosphate [cytosol] | several | - | WP_019175850.1 | -
PROt2r: L proline reversible transport via proton symport | H+ [extracellular space] + L-Proline [extracellular space] <-> H+ [cytosol] + L-Proline [cytosol] | several | - | WP_019174085.1 or WP_019175532.1 or WP_019175981.1 | -
PROt4: Na+/Proline-L symporter | Sodium [extracellular space] + L-Proline [extracellular space] -> Sodium [cytosol] + L-Proline [cytosol] | several | - | WP_019175981.1 | -
PTRCORNt7: Putrescine/ornithine antiporter | Ornithine [cytosol] + Putrescine [extracellular space] <-> Putrescine [cytosol] + Ornithine [extracellular space] | several | - | - | -
SPMDt3: Spermidine transport out via proton antiport | Spermidine [cytosol] + H+ [extracellular space] -> H+ [cytosol] + Spermidine [extracellular space] | several | - | WP_019174532.1 | -
THMt2: Thiamine transport in via proton symport | H+ [extracellular space] + Thiamin [extracellular space] -> H+ [cytosol] + Thiamin [cytosol] | several | - | - | -
CITt7: Citrate transport via succinate antiport | Succinate [cytosol] + Citrate [extracellular space] -> Citrate [cytosol] + Succinate [extracellular space] | several | - | WP_019174486.1 | -
SUCCt2r: Succinate transport via proton symport | H+ [extracellular space] + Succinate [extracellular space] <-> H+ [cytosol] + Succinate [cytosol] | several | - | WP_019175531.1 | -

Genes: WP_019175783.1, WP_019175709.1, WP_019175532.1, WP_019174761.1, WP_019174155.1, WP_019174327.1, WP_019174356.1, WP_019175922.1, WP_019174143.1, WP_019174486.1, WP_019174524.1, WP_019175767.1, WP_019174096.1, WP_019174580.1, WP_019174581.1, WP_019174024.1, WP_019174027.1, WP_019174028.1, WP_019174029.1, WP_026022773.1, WP_081499752.1, WP_019175850.1, WP_019174085.1, WP_019175981.1, WP_019174532.1, WP_019175531.1